One subsystem of EMBL GEMs Methylobacterium populi BJ001, a genome-scale metabolic model of Methylobacterium populi BJ001: 5 reactions and 7 genes.
The model file names no subsystems; reactions are grouped by the subsystem or pathway that their identifiers have in BiGG, VMH, KEGG or MetaCyc, so a group may be only a fragment of its pathway.

- L-Malate + NADP+ → CO2 + NADPH + Pyruvate in the cytosol. Malic enzyme (NADP) (EC 1.1.1.40), encoded by MPOP_RS03775.
- H2O + Diphosphate → H+ + 2 Phosphate in the cytosol. Inorganic diphosphatase (EC 3.6.1.1), encoded by ppx or ppa or surE.
- H2O + Inorganic triphosphate → H+ + Phosphate + Diphosphate in the cytosol. Inorganic triphosphatase (EC 3.6.1.25), encoded by ppx or surE.
- CO2 + H2O + Phosphoenolpyruvate → H+ + Oxaloacetate + Phosphate in the cytosol. Phosphoenolpyruvate carboxylase (EC 4.1.1.31), encoded by MPOP_RS08770 or MPOP_RS24970.
- ATP + Oxaloacetate → ADP + CO2 + Phosphoenolpyruvate in the cytosol. Phosphoenolpyruvate carboxykinase (EC 4.1.1.49), encoded by MPOP_RS07975.

Genes: MPOP_RS03775, ppx, ppa, surE, MPOP_RS08770, MPOP_RS24970, MPOP_RS07975

Subsystem: Anaplerotic Reactions